Metabolic pathways - Amycolatopsis orientalis (part 1 of 10)
KEGG pathway aori01100
Organism: Amycolatopsis orientalis (Prokaryotes > Bacteria > Actinomycetota > Amycolatopsis)
Genes are placed on KEGG's reference pathway by orthology. The organism may not use every step.
Class: Pathway map

beta-Oxidation (module M00087, complete in this genome):
(1) Palmitoyl-CoA <=> trans-Hexadec-2-enoyl-CoA. Palmitoyl-CoA + FAD <=> trans-Hexadec-2-enoyl-CoA + FADH2 (R01279, EC 1.3.3.6, 1.3.8.7, 1.3.8.8). Catalysed by acyl-CoA oxidase: SD37_06160, SD37_09595; acyl-CoA dehydrogenase: SD37_04600, SD37_04695, SD37_06975, SD37_09475, SD37_10475, SD37_15335, SD37_15465, SD37_32945; long-chain-acyl-CoA dehydrogenase: SD37_13265.
(2) trans-Hexadec-2-enoyl-CoA <=> (S)-3-Hydroxyhexadecanoyl-CoA. (S)-3-Hydroxyhexadecanoyl-CoA <=> trans-Hexadec-2-enoyl-CoA + H2O (R04738, EC 4.2.1.17). Catalysed by enoyl-CoA hydratase: SD37_08755, SD37_38475; 3-hydroxyacyl-CoA dehydrogenase / enoyl-CoA hydratase / 3-hydroxybutyryl-CoA epimerase: SD37_07000, SD37_09440.
(3) (S)-3-Hydroxyhexadecanoyl-CoA <=> 3-Oxopalmitoyl-CoA. (S)-3-Hydroxyhexadecanoyl-CoA + NAD+ <=> 3-Oxopalmitoyl-CoA + NADH + H+ (R04737, EC 1.1.1.35). Catalysed by 3-hydroxyacyl-CoA dehydrogenase / enoyl-CoA hydratase / 3-hydroxybutyryl-CoA epimerase: SD37_07000, SD37_09440.
(4) 3-Oxopalmitoyl-CoA <=> Tetradecanoyl-CoA + Acetyl-CoA. Tetradecanoyl-CoA + Acetyl-CoA <=> CoA + 3-Oxopalmitoyl-CoA (R03991, EC 2.3.1.16). Catalysed by acetyl-CoA acyltransferase: SD37_14170, SD37_19885, SD37_34780.
(5) Tetradecanoyl-CoA <=> trans-Tetradec-2-enoyl-CoA. Tetradecanoyl-CoA + FAD <=> trans-Tetradec-2-enoyl-CoA + FADH2 (R03990, EC 1.3.3.6, 1.3.8.7, 1.3.8.8). Catalysed by acyl-CoA oxidase: SD37_06160, SD37_09595; acyl-CoA dehydrogenase: SD37_04600, SD37_04695, SD37_06975, SD37_09475, SD37_10475, SD37_15335, SD37_15465, SD37_32945; long-chain-acyl-CoA dehydrogenase: SD37_13265.
(6) trans-Tetradec-2-enoyl-CoA <=> (S)-3-Hydroxytetradecanoyl-CoA. (S)-3-Hydroxytetradecanoyl-CoA <=> trans-Tetradec-2-enoyl-CoA + H2O (R04740, EC 4.2.1.17). Catalysed by enoyl-CoA hydratase: SD37_08755, SD37_38475; 3-hydroxyacyl-CoA dehydrogenase / enoyl-CoA hydratase / 3-hydroxybutyryl-CoA epimerase: SD37_07000, SD37_09440.
(7) (S)-3-Hydroxytetradecanoyl-CoA <=> 3-Oxotetradecanoyl-CoA. (S)-3-Hydroxytetradecanoyl-CoA + NAD+ <=> 3-Oxotetradecanoyl-CoA + NADH (R04739, EC 1.1.1.35). Catalysed by 3-hydroxyacyl-CoA dehydrogenase / enoyl-CoA hydratase / 3-hydroxybutyryl-CoA epimerase: SD37_07000, SD37_09440.
(8) 3-Oxotetradecanoyl-CoA <=> Lauroyl-CoA + Acetyl-CoA. Lauroyl-CoA + Acetyl-CoA <=> CoA + 3-Oxotetradecanoyl-CoA (R03858, EC 2.3.1.16). Catalysed by acetyl-CoA acyltransferase: SD37_14170, SD37_19885, SD37_34780.
(9) Lauroyl-CoA <=> 2-trans-Dodecenoyl-CoA. Lauroyl-CoA + FAD <=> 2-trans-Dodecenoyl-CoA + FADH2 (R03857, EC 1.3.3.6, 1.3.8.7, 1.3.8.8). Catalysed by acyl-CoA oxidase: SD37_06160, SD37_09595; acyl-CoA dehydrogenase: SD37_04600, SD37_04695, SD37_06975, SD37_09475, SD37_10475, SD37_15335, SD37_15465, SD37_32945; long-chain-acyl-CoA dehydrogenase: SD37_13265.
(10) 2-trans-Dodecenoyl-CoA <=> (S)-3-Hydroxydodecanoyl-CoA. (S)-3-Hydroxydodecanoyl-CoA <=> 2-trans-Dodecenoyl-CoA + H2O (R04170, EC 4.2.1.17). Catalysed by enoyl-CoA hydratase: SD37_08755, SD37_38475; 3-hydroxyacyl-CoA dehydrogenase / enoyl-CoA hydratase / 3-hydroxybutyryl-CoA epimerase: SD37_07000, SD37_09440.
(11) (S)-3-Hydroxydodecanoyl-CoA <=> 3-Oxododecanoyl-CoA. (S)-3-Hydroxydodecanoyl-CoA + NAD+ <=> 3-Oxododecanoyl-CoA + NADH + H+ (R04741, EC 1.1.1.35). Catalysed by 3-hydroxyacyl-CoA dehydrogenase / enoyl-CoA hydratase / 3-hydroxybutyryl-CoA epimerase: SD37_07000, SD37_09440.
(12) 3-Oxododecanoyl-CoA <=> Decanoyl-CoA + Acetyl-CoA. Decanoyl-CoA + Acetyl-CoA <=> CoA + 3-Oxododecanoyl-CoA (R04742, EC 2.3.1.16). Catalysed by acetyl-CoA acyltransferase: SD37_14170, SD37_19885, SD37_34780.
(13) Decanoyl-CoA <=> trans-Dec-2-enoyl-CoA. Decanoyl-CoA + FAD <=> trans-Dec-2-enoyl-CoA + FADH2 (R04754, EC 1.3.3.6, 1.3.8.7, 1.3.8.8). Catalysed by acyl-CoA oxidase: SD37_06160, SD37_09595; acyl-CoA dehydrogenase: SD37_04600, SD37_04695, SD37_06975, SD37_09475, SD37_10475, SD37_15335, SD37_15465, SD37_32945; long-chain-acyl-CoA dehydrogenase: SD37_13265.
(14) trans-Dec-2-enoyl-CoA <=> (S)-Hydroxydecanoyl-CoA. (S)-Hydroxydecanoyl-CoA <=> trans-Dec-2-enoyl-CoA + H2O (R04744, EC 4.2.1.17). Catalysed by enoyl-CoA hydratase: SD37_08755, SD37_38475; 3-hydroxyacyl-CoA dehydrogenase / enoyl-CoA hydratase / 3-hydroxybutyryl-CoA epimerase: SD37_07000, SD37_09440.
(15) (S)-Hydroxydecanoyl-CoA <=> 3-Oxodecanoyl-CoA. Reaction R04743. No gene is listed for this step.
(16) 3-Oxodecanoyl-CoA <=> Octanoyl-CoA + Acetyl-CoA. Octanoyl-CoA + Acetyl-CoA <=> CoA + 3-Oxodecanoyl-CoA (R03778, EC 2.3.1.16). Catalysed by acetyl-CoA acyltransferase: SD37_14170, SD37_19885, SD37_34780.
(17) Octanoyl-CoA <=> trans-Oct-2-enoyl-CoA. Octanoyl-CoA + FAD <=> trans-Oct-2-enoyl-CoA + FADH2 (R03777, EC 1.3.3.6, 1.3.8.7, 1.3.8.8). Catalysed by acyl-CoA oxidase: SD37_06160, SD37_09595; acyl-CoA dehydrogenase: SD37_04600, SD37_04695, SD37_06975, SD37_09475, SD37_10475, SD37_15335, SD37_15465, SD37_32945; long-chain-acyl-CoA dehydrogenase: SD37_13265.
(18) trans-Oct-2-enoyl-CoA <=> (S)-3-Hydroxyoctanoyl-CoA. (S)-3-Hydroxyoctanoyl-CoA <=> trans-Oct-2-enoyl-CoA + H2O (R04746, EC 4.2.1.17). Catalysed by enoyl-CoA hydratase: SD37_08755, SD37_38475; 3-hydroxyacyl-CoA dehydrogenase / enoyl-CoA hydratase / 3-hydroxybutyryl-CoA epimerase: SD37_07000, SD37_09440.
(19) (S)-3-Hydroxyoctanoyl-CoA <=> 3-Oxooctanoyl-CoA. (S)-3-Hydroxyoctanoyl-CoA + NAD+ <=> 3-Oxooctanoyl-CoA + NADH + H+ (R04745, EC 1.1.1.35). Catalysed by 3-hydroxyacyl-CoA dehydrogenase / enoyl-CoA hydratase / 3-hydroxybutyryl-CoA epimerase: SD37_07000, SD37_09440.
(20) 3-Oxooctanoyl-CoA <=> Hexanoyl-CoA + Acetyl-CoA. Hexanoyl-CoA + Acetyl-CoA <=> CoA + 3-Oxooctanoyl-CoA (R04747, EC 2.3.1.16). Catalysed by acetyl-CoA acyltransferase: SD37_14170, SD37_19885, SD37_34780.
(21) Hexanoyl-CoA <=> trans-Hex-2-enoyl-CoA. Hexanoyl-CoA + FAD <=> trans-Hex-2-enoyl-CoA + FADH2 (R04751, EC 1.3.3.6, 1.3.8.1, 1.3.8.7, 1.3.8.8). Catalysed by acyl-CoA oxidase: SD37_06160, SD37_09595; butyryl-CoA dehydrogenase: SD37_23125; acyl-CoA dehydrogenase: SD37_04600, SD37_04695, SD37_06975, SD37_09475, SD37_10475, SD37_15335, SD37_15465, SD37_32945; long-chain-acyl-CoA dehydrogenase: SD37_13265.
(22) trans-Hex-2-enoyl-CoA <=> (S)-Hydroxyhexanoyl-CoA. (S)-Hydroxyhexanoyl-CoA <=> trans-Hex-2-enoyl-CoA + H2O (R04749, EC 4.2.1.17). Catalysed by enoyl-CoA hydratase: SD37_08755, SD37_38475; 3-hydroxyacyl-CoA dehydrogenase / enoyl-CoA hydratase / 3-hydroxybutyryl-CoA epimerase: SD37_07000, SD37_09440.
(23) (S)-Hydroxyhexanoyl-CoA <=> 3-Oxohexanoyl-CoA. (S)-Hydroxyhexanoyl-CoA + NAD+ <=> 3-Oxohexanoyl-CoA + NADH + H+ (R04748, EC 1.1.1.35). Catalysed by 3-hydroxyacyl-CoA dehydrogenase / enoyl-CoA hydratase / 3-hydroxybutyryl-CoA epimerase: SD37_07000, SD37_09440.
(24) 3-Oxohexanoyl-CoA <=> Butanoyl-CoA + Acetyl-CoA. Acetyl-CoA + Butanoyl-CoA <=> CoA + 3-Oxohexanoyl-CoA (R01177, EC 2.3.1.16, 2.3.1.9). Catalysed by acetyl-CoA C-acetyltransferase: SD37_00735, SD37_06020, SD37_06995, SD37_08590, SD37_09445, SD37_13570, SD37_13690, SD37_13710, SD37_32355; acetyl-CoA acyltransferase: SD37_14170, SD37_19885, SD37_34780.
(25) Butanoyl-CoA <=> Crotonoyl-CoA. Butanoyl-CoA + FAD <=> FADH2 + Crotonoyl-CoA (R01175, EC 1.3.3.6, 1.3.8.1, 1.3.8.7). Catalysed by acyl-CoA oxidase: SD37_06160, SD37_09595; butyryl-CoA dehydrogenase: SD37_23125; acyl-CoA dehydrogenase: SD37_04600, SD37_04695, SD37_06975, SD37_09475, SD37_10475, SD37_15335, SD37_15465, SD37_32945.
(26) Crotonoyl-CoA <=> (S)-3-Hydroxybutanoyl-CoA. (S)-3-Hydroxybutanoyl-CoA <=> Crotonoyl-CoA + H2O (R03026, EC 4.2.1.17). Catalysed by enoyl-CoA hydratase: SD37_08755, SD37_38475; 3-hydroxyacyl-CoA dehydrogenase / enoyl-CoA hydratase / 3-hydroxybutyryl-CoA epimerase: SD37_07000, SD37_09440.
(27) (S)-3-Hydroxybutanoyl-CoA <=> Acetoacetyl-CoA. (S)-3-Hydroxybutanoyl-CoA + NAD+ <=> Acetoacetyl-CoA + NADH + H+ (R01975, EC 1.1.1.35). Catalysed by 3-hydroxyacyl-CoA dehydrogenase / enoyl-CoA hydratase / 3-hydroxybutyryl-CoA epimerase: SD37_07000, SD37_09440.
(28) Acetoacetyl-CoA <=> Acetyl-CoA. 2 Acetyl-CoA <=> CoA + Acetoacetyl-CoA (R00238, EC 2.3.1.16, 2.3.1.9). Catalysed by acetyl-CoA C-acetyltransferase: SD37_00735, SD37_06020, SD37_06995, SD37_08590, SD37_09445, SD37_13570, SD37_13690, SD37_13710, SD37_32355; acetyl-CoA acyltransferase: SD37_14170, SD37_19885, SD37_34780.

Citrate cycle (TCA cycle, Krebs cycle) (module M00009, complete in this genome):
(1) Acetyl-CoA + Oxaloacetate <=> Citrate. Citrate + CoA <=> Acetyl-CoA + H2O + Oxaloacetate (R00351, EC 2.3.3.1). Catalysed by citrate synthase: SD37_04290, SD37_04465.
(2) Citrate <=> Isocitrate. Citrate <=> cis-Aconitate + H2O (R01325, EC 4.2.1.3). Catalysed by aconitate hydratase: SD37_19310. Then: Isocitrate <=> cis-Aconitate + H2O (R01900, EC 4.2.1.3). Catalysed by aconitate hydratase: SD37_19310. Alternatively: Citrate <=> Isocitrate (R01324, EC 4.2.1.3). Catalysed by aconitate hydratase: SD37_19310.
(3) Isocitrate <=> 2-Oxoglutarate. Isocitrate + NADP+ <=> Oxalosuccinate + NADPH + H+ (R01899, EC 1.1.1.42). Catalysed by isocitrate dehydrogenase: SD37_37060. Then: Oxalosuccinate <=> 2-Oxoglutarate + CO2 (R00268, EC 1.1.1.42). Catalysed by isocitrate dehydrogenase: SD37_37060. Alternatively: Isocitrate + NADP+ <=> 2-Oxoglutarate + CO2 + NADPH + H+ (R00267, EC 1.1.1.42). Catalysed by isocitrate dehydrogenase: SD37_37060.
(4) 2-Oxoglutarate + Enzyme N6-(lipoyl)lysine => [Dihydrolipoyllysine-residue succinyltransferase] S-succinyldihydrolipoyllysine. 2-Oxoglutarate + Thiamin diphosphate <=> 3-Carboxy-1-hydroxypropyl-ThPP + CO2 (R00621, EC 1.2.4.2). Catalysed by multifunctional 2-oxoglutarate metabolism enzyme: kgd (SD37_06840). Then: 3-Carboxy-1-hydroxypropyl-ThPP + Enzyme N6-(lipoyl)lysine <=> [Dihydrolipoyllysine-residue succinyltransferase] S-succinyldihydrolipoyllysine + Thiamin diphosphate (R03316, EC 1.2.4.2). Catalysed by multifunctional 2-oxoglutarate metabolism enzyme: kgd. Alternatively: 2-Oxoglutarate + Enzyme N6-(lipoyl)lysine <=> [Dihydrolipoyllysine-residue succinyltransferase] S-succinyldihydrolipoyllysine + CO2 (R01700, EC 1.2.4.2). Catalysed by multifunctional 2-oxoglutarate metabolism enzyme: kgd.
(5) [Dihydrolipoyllysine-residue succinyltransferase] S-succinyldihydrolipoyllysine => Succinyl-CoA + Enzyme N6-(dihydrolipoyl)lysine. Succinyl-CoA + Enzyme N6-(dihydrolipoyl)lysine <=> CoA + [Dihydrolipoyllysine-residue succinyltransferase] S-succinyldihydrolipoyllysine (R02570, EC 2.3.1.61). Catalysed by multifunctional 2-oxoglutarate metabolism enzyme: kgd.
(6) Enzyme N6-(dihydrolipoyl)lysine <=> Enzyme N6-(lipoyl)lysine. Enzyme N6-(dihydrolipoyl)lysine + NAD+ <=> Enzyme N6-(lipoyl)lysine + NADH + H+ (R07618, EC 1.8.1.4). Catalysed by dihydrolipoyl dehydrogenase: SD37_28165, SD37_32275.
  Alternative to steps 4-5: 2-Oxoglutarate <=> Succinyl-CoA. 2 Reduced ferredoxin + Succinyl-CoA + CO2 + 2 H+ <=> 2 Oxidized ferredoxin + 2-Oxoglutarate + CoA (R01197, EC 1.2.7.11, 1.2.7.3). Catalysed by 2-oxoglutarate/2-oxoacid ferredoxin oxidoreductase subunit alpha: SD37_38480; 2-oxoglutarate/2-oxoacid ferredoxin oxidoreductase subunit beta: SD37_11055, SD37_38485.
(7) Succinyl-CoA <=> Succinate. ATP + Succinate + CoA <=> ADP + Orthophosphate + Succinyl-CoA (R00405, EC 6.2.1.5). Catalysed by succinyl-CoA synthetase alpha subunit: SD37_37250; succinyl-CoA synthetase beta subunit: SD37_37255.
(8) Succinate <=> Fumarate. Quinone + Succinate <=> Hydroquinone + Fumarate (R02164, EC 1.3.5.1). Catalysed by succinate dehydrogenase flavoprotein subunit: SD37_12715, SD37_36965; succinate dehydrogenase iron-sulfur subunit: SD37_12720, SD37_36970; succinate dehydrogenase cytochrome b subunit: SD37_36955; succinate dehydrogenase membrane anchor subunit: SD37_36960.
(9) Fumarate <=> (S)-Malate. (S)-Malate <=> Fumarate + H2O (R01082, EC 4.2.1.2). Catalysed by fumarate hydratase, class I: SD37_13800; fumarate hydratase, class II: aspA (SD37_06275).
(10) (S)-Malate <=> Oxaloacetate. (S)-Malate + NAD+ <=> Oxaloacetate + NADH + H+ (R00342, EC 1.1.1.37). Catalysed by malate dehydrogenase: SD37_20935.

Pentose phosphate pathway (Pentose phosphate cycle) (module M00004, complete in this genome):
(1) beta-D-Glucose 6-phosphate <=> D-Glucono-1,5-lactone 6-phosphate. beta-D-Glucose 6-phosphate + NADP+ <=> D-Glucono-1,5-lactone 6-phosphate + NADPH + H+ (R02736, EC 1.1.1.363, 1.1.1.49). Catalysed by glucose-6-phosphate 1-dehydrogenase: SD37_15005. Alternatively: beta-D-Glucose 6-phosphate + NAD+ <=> D-Glucono-1,5-lactone 6-phosphate + NADH + H+ (R10907, EC 1.1.1.363). Catalysed by glucose-6-phosphate 1-dehydrogenase: SD37_15005.
(2) D-Glucono-1,5-lactone 6-phosphate <=> 6-Phospho-D-gluconate. D-Glucono-1,5-lactone 6-phosphate + H2O <=> 6-Phospho-D-gluconate (R02035, EC 3.1.1.31). Catalysed by 6-phosphogluconolactonase: SD37_14995; 6-phosphogluconolactonase: SD37_18795, SD37_25020.
(3) 6-Phospho-D-gluconate <=> D-Ribulose 5-phosphate. 6-Phospho-D-gluconate + NADP+ <=> D-Ribulose 5-phosphate + CO2 + NADPH + H+ (R01528, EC 1.1.1.44). Catalysed by 6-phosphogluconate dehydrogenase: SD37_39190, SD37_41775. Alternatively: 6-Phospho-D-gluconate + NAD+ <=> D-Ribulose 5-phosphate + CO2 + NADH + H+ (R10221, EC 1.1.1.343). Catalysed by 6-phosphogluconate dehydrogenase: SD37_39190, SD37_41775.
(4) D-Ribulose 5-phosphate <=> D-Xylulose 5-phosphate (R01529, EC 5.1.3.1). Catalysed by ribulose-phosphate 3-epimerase: SD37_14825.
(5) From the product of step 3: D-Ribulose 5-phosphate <=> D-Ribose 5-phosphate. D-Ribose 5-phosphate <=> D-Ribulose 5-phosphate (R01056, EC 5.3.1.6). Catalysed by ribose 5-phosphate isomerase B: SD37_08315, SD37_31525.
(6) D-Ribose 5-phosphate + D-Xylulose 5-phosphate <=> Sedoheptulose 7-phosphate + D-Glyceraldehyde 3-phosphate. Sedoheptulose 7-phosphate + D-Glyceraldehyde 3-phosphate <=> D-Ribose 5-phosphate + D-Xylulose 5-phosphate (R01641, EC 2.2.1.1). Catalysed by transketolase: SD37_09950, SD37_15020, SD37_27650, SD37_27655.
(7) Sedoheptulose 7-phosphate + D-Glyceraldehyde 3-phosphate <=> D-Erythrose 4-phosphate + D-Fructose 6-phosphate (R08575, EC 2.2.1.2). Catalysed by transaldolase: SD37_15015.
(8) D-Erythrose 4-phosphate + D-Xylulose 5-phosphate <=> D-Fructose 6-phosphate + D-Glyceraldehyde 3-phosphate. D-Fructose 6-phosphate + D-Glyceraldehyde 3-phosphate <=> D-Erythrose 4-phosphate + D-Xylulose 5-phosphate (R01067, EC 2.2.1.1). Catalysed by transketolase: SD37_09950, SD37_15020, SD37_27650, SD37_27655.
(9) D-Fructose 6-phosphate <=> alpha-D-Glucose 6-phosphate. alpha-D-Glucose 6-phosphate <=> D-Fructose 6-phosphate (R13199, EC 5.3.1.9). Catalysed by glucose-6-phosphate isomerase: SD37_15010.
(10) alpha-D-Glucose 6-phosphate <=> beta-D-Glucose 6-phosphate (R02739, EC 5.3.1.9). Catalysed by glucose-6-phosphate isomerase: SD37_15010.

Type II polyketide backbone biosynthesis, acyl-CoA + malonyl-CoA => polyketide (module M00778, complete in this genome):
(1) Malonyl-CoA <=> 3,5,7,9,11,13,15-Heptaoxo-hexadecanoyl-[acp]. 8 Malonyl-CoA + Acyl-carrier protein <=> 3,5,7,9,11,13,15-Heptaoxo-hexadecanoyl-[acp] + 8 CO2 + 8 CoA (R09258, EC 2.3.1.-). Catalysed by minimal PKS ketosynthase (KS/KS alpha): SD37_09325, SD37_34200; minimal PKS chain-length factor (CLF/KS beta): SD37_09330, SD37_34300; minimal PKS acyl carrier protein: SD37_09335, SD37_34250.
(2) 3,5,7,9,11,13,15-Heptaoxo-hexadecanoyl-[acp] <=> 7,9,12-Octaketide intermediate 1 (R09259). Catalysed by minimal PKS ketosynthase (KS/KS alpha): SD37_09325, SD37_34200; minimal PKS chain-length factor (CLF/KS beta): SD37_09330, SD37_34300; minimal PKS acyl carrier protein: SD37_09335, SD37_34250.
(3) 7,9,12-Octaketide intermediate 1 <=> 7,9,12-Octaketide intermediate 2. 7,9,12-Octaketide intermediate 1 + NADPH + H+ <=> 7,9,12-Octaketide intermediate 2 + NADP+ (R09262, EC 1.1.1.-). Catalysed by ketoreductase: SD37_09340.
(4) 7,9,12-Octaketide intermediate 2 <=> 7,9,12-Octaketide intermediate 3. 7,9,12-Octaketide intermediate 2 <=> 7,9,12-Octaketide intermediate 3 + 2 H2O (R09265, EC 4.2.1.-). Catalysed by aromatase: SD37_09345.
(5) 7,9,12-Octaketide intermediate 3 <=> Octaketide bicyclic intermediate. 7,9,12-Octaketide intermediate 3 <=> Octaketide bicyclic intermediate + H2O (R09305, EC 4.-.-.-). Catalysed by cyclase: SD37_10410, SD37_39185.
(6) From the substrate of step 1: Malonamoyl-[acyl-carrier protein] + Malonyl-CoA <=> 18-Carbamoyl-3,5,7,9,11,13,15,17-octaoxooctadecanoyl-[acp]. Malonamoyl-[acyl-carrier protein] + 8 Malonyl-CoA <=> 18-Carbamoyl-3,5,7,9,11,13,15,17-octaoxooctadecanoyl-[acp] + 8 CO2 + 8 CoA (R11516, EC 2.3.1.260). Catalysed by minimal PKS ketosynthase (KS/KS alpha): SD37_09325, SD37_34200; minimal PKS chain-length factor (CLF/KS beta): SD37_09330, SD37_34300; minimal PKS acyl carrier protein: SD37_09335, SD37_34250.
(7) 18-Carbamoyl-3,5,7,9,11,13,15,17-octaoxooctadecanoyl-[acp] <=> C-9 Reduced nonaketamide. 18-Carbamoyl-3,5,7,9,11,13,15,17-octaoxooctadecanoyl-[acp] + NADPH + H+ <=> C-9 Reduced nonaketamide + NADP+ (R06642, EC 1.1.1.-). Catalysed by ketoreductase: SD37_09340.
(8) C-9 Reduced nonaketamide <=> Nonaketamide monocyclic intermediate. Reaction R09187. No gene is listed for this step.
(9) Nonaketamide monocyclic intermediate <=> Nonaketamide tricyclic intermediate (R09188). Catalysed by cyclase: SD37_34190.
(10) From the substrate of step 6: Malonyl-CoA <=> 3,5,7,9,11,13,15,17,19-Nonaoxo-eicosanoyl-[acp]. 10 Malonyl-CoA + Acyl-carrier protein <=> 3,5,7,9,11,13,15,17,19-Nonaoxo-eicosanoyl-[acp] + 10 CO2 + 10 CoA (R06643, EC 2.3.1.235, 2.3.1.-). Catalysed by minimal PKS ketosynthase (KS/KS alpha): SD37_09325, SD37_34200; minimal PKS chain-length factor (CLF/KS beta): SD37_09330, SD37_34300; minimal PKS acyl carrier protein: SD37_09335, SD37_34250.
(11) 3,5,7,9,11,13,15,17,19-Nonaoxo-eicosanoyl-[acp] <=> 7,9,12-Decaketide intermediate 1. Reaction R09260. No gene is listed for this step.
(12) 7,9,12-Decaketide intermediate 1 <=> 7,9,12-Decaketide intermediate 2. 7,9,12-Decaketide intermediate 1 + NADPH + H+ <=> 7,9,12-Decaketide intermediate 2 + NADP+ (R09263, EC 1.1.1.-). Catalysed by ketoreductase: SD37_09340.
(13) 7,9,12-Decaketide intermediate 2 <=> 7,9,12-Decaketide intermediate 3. Reaction R09266. No gene is listed for this step.
(14) 7,9,12-Decaketide intermediate 3 <=> Deoxynogalonate (R09325). Catalysed by cyclase: SD37_34190.
(15) From the product of step 10: 3,5,7,9,11,13,15,17,19-Nonaoxo-eicosanoyl-[acp] <=> 7,12-Decaketide intermediate 1. Reaction R09268. No gene is listed for this step.
(16) 7,12-Decaketide intermediate 1 <=> Decaketide tricyclic intermediate (R09350). Catalysed by cyclase: SD37_34190.
(17) From the product of step 10: 3,5,7,9,11,13,15,17,19-Nonaoxo-eicosanoyl-[acp] <=> 9,14-Decaketide intermediate 1. Reaction R09269. No gene is listed for this step.

Valine/isoleucine biosynthesis, pyruvate => valine / 2-oxobutanoate => isoleucine (module M00019, complete in this genome):
(1) Pyruvate <=> (S)-2-Acetolactate. (S)-2-Acetolactate + CO2 <=> 2 Pyruvate (R00226, EC 2.2.1.6). Catalysed by acetolactate synthase I/II/III large subunit: SD37_07030, SD37_09110, SD37_14115, SD37_39380; acetolactate synthase I/III small subunit: SD37_09115.
(2) (S)-2-Acetolactate <=> 3-Hydroxy-3-methyl-2-oxobutanoic acid (R05071, EC 1.1.1.86). Catalysed by ketol-acid reductoisomerase: SD37_09120.
(3) 3-Hydroxy-3-methyl-2-oxobutanoic acid => (R)-2,3-Dihydroxy-3-methylbutanoate. (R)-2,3-Dihydroxy-3-methylbutanoate + NADP+ <=> 3-Hydroxy-3-methyl-2-oxobutanoic acid + NADPH + H+ (R04440, EC 1.1.1.86). Catalysed by ketol-acid reductoisomerase: SD37_09120.
  Alternative to steps 2-3: (S)-2-Acetolactate => (R)-2,3-Dihydroxy-3-methylbutanoate. (R)-2,3-Dihydroxy-3-methylbutanoate + NADP+ <=> (S)-2-Acetolactate + NADPH + H+ (R04439, EC 1.1.1.86). Catalysed by ketol-acid reductoisomerase: SD37_09120.
(4) (R)-2,3-Dihydroxy-3-methylbutanoate <=> 3-Methyl-2-oxobutanoic acid. (R)-2,3-Dihydroxy-3-methylbutanoate <=> 3-Methyl-2-oxobutanoic acid + H2O (R04441, EC 4.2.1.9). Catalysed by dihydroxy-acid dehydratase: SD37_09100, SD37_18470.
(5) 3-Methyl-2-oxobutanoic acid <=> L-Valine. L-Valine + 2-Oxoglutarate <=> 3-Methyl-2-oxobutanoic acid + L-Glutamate (R01214, EC 2.6.1.42). Catalysed by branched-chain amino acid aminotransferase: SD37_28100.
(6) New starting compound: 2-Oxobutanoate <=> (S)-2-Aceto-2-hydroxybutanoate. Pyruvate + 2-Oxobutanoate <=> (S)-2-Aceto-2-hydroxybutanoate + CO2 (R08648, EC 2.2.1.6). Catalysed by acetolactate synthase I/II/III large subunit: SD37_07030, SD37_09110, SD37_14115, SD37_39380; acetolactate synthase I/III small subunit: SD37_09115.
(7) (S)-2-Aceto-2-hydroxybutanoate <=> (R)-3-Hydroxy-3-methyl-2-oxopentanoate (R05069, EC 1.1.1.86). Catalysed by ketol-acid reductoisomerase: SD37_09120.
(8) (R)-3-Hydroxy-3-methyl-2-oxopentanoate => (R)-2,3-Dihydroxy-3-methylpentanoate. (R)-2,3-Dihydroxy-3-methylpentanoate + NADP+ <=> (R)-3-Hydroxy-3-methyl-2-oxopentanoate + NADPH + H+ (R05068, EC 1.1.1.86). Catalysed by ketol-acid reductoisomerase: SD37_09120.
(9) (R)-2,3-Dihydroxy-3-methylpentanoate <=> (S)-3-Methyl-2-oxopentanoic acid. (R)-2,3-Dihydroxy-3-methylpentanoate <=> (S)-3-Methyl-2-oxopentanoic acid + H2O (R05070, EC 4.2.1.9). Catalysed by dihydroxy-acid dehydratase: SD37_09100, SD37_18470.
(10) (S)-3-Methyl-2-oxopentanoic acid <=> L-Isoleucine. L-Isoleucine + 2-Oxoglutarate <=> (S)-3-Methyl-2-oxopentanoic acid + L-Glutamate (R02199, EC 2.6.1.42). Catalysed by branched-chain amino acid aminotransferase: SD37_28100.

De novo purine biosynthesis, PRPP + glutamine => IMP (module M00048, complete in this genome):
(1) 5-Phospho-alpha-D-ribose 1-diphosphate + L-Glutamine <=> 5-Phosphoribosylamine. 5-Phosphoribosylamine + Diphosphate + L-Glutamate <=> L-Glutamine + 5-Phospho-alpha-D-ribose 1-diphosphate + H2O (R01072, EC 2.4.2.14). Catalysed by amidophosphoribosyltransferase: SD37_01750.
(2) 5-Phosphoribosylamine <=> 5'-Phosphoribosylglycinamide. ATP + 5-Phosphoribosylamine + Glycine <=> ADP + Orthophosphate + 5'-Phosphoribosylglycinamide (R04144, EC 6.3.4.13). Catalysed by phosphoribosylamine---glycine ligase: SD37_01495.
(3) 5'-Phosphoribosylglycinamide <=> 5'-Phosphoribosyl-N-formylglycinamide. 10-Formyltetrahydrofolate + 5'-Phosphoribosylglycinamide <=> Tetrahydrofolate + 5'-Phosphoribosyl-N-formylglycinamide (R04325, EC 2.1.2.2). Catalysed by phosphoribosylglycinamide formyltransferase 1: SD37_37235.
(4) 5'-Phosphoribosyl-N-formylglycinamide <=> 2-(Formamido)-N1-(5'-phosphoribosyl)acetamidine. ATP + 5'-Phosphoribosyl-N-formylglycinamide + L-Glutamine + H2O <=> ADP + Orthophosphate + 2-(Formamido)-N1-(5'-phosphoribosyl)acetamidine + L-Glutamate (R04463, EC 6.3.5.3). Catalysed by phosphoribosylformylglycinamidine synthase subunit PurS: SD37_01670; phosphoribosylformylglycinamidine synthase subunit PurQ / glutaminase: SD37_01675; phosphoribosylformylglycinamidine synthase subunit PurL: SD37_01690.
(5) 2-(Formamido)-N1-(5'-phosphoribosyl)acetamidine <=> Aminoimidazole ribotide. ATP + 2-(Formamido)-N1-(5'-phosphoribosyl)acetamidine <=> ADP + Orthophosphate + Aminoimidazole ribotide (R04208, EC 6.3.3.1). Catalysed by phosphoribosylformylglycinamidine cyclo-ligase: SD37_01755.
(6) Aminoimidazole ribotide <=> 5-Carboxyamino-1-(5-phospho-D-ribosyl)imidazole. ATP + Aminoimidazole ribotide + HCO3- <=> ADP + Orthophosphate + 5-Carboxyamino-1-(5-phospho-D-ribosyl)imidazole (R07404, EC 6.3.4.18). Catalysed by 5-(carboxyamino)imidazole ribonucleotide synthase: SD37_36340.
(7) 5-Carboxyamino-1-(5-phospho-D-ribosyl)imidazole <=> 1-(5-Phospho-D-ribosyl)-5-amino-4-imidazolecarboxylate (R07405, EC 5.4.99.18). Catalysed by 5-(carboxyamino)imidazole ribonucleotide mutase: SD37_36335.
(8) 1-(5-Phospho-D-ribosyl)-5-amino-4-imidazolecarboxylate <=> 1-(5'-Phosphoribosyl)-5-amino-4-(N-succinocarboxamide)-imidazole. ATP + 1-(5-Phospho-D-ribosyl)-5-amino-4-imidazolecarboxylate + L-Aspartate <=> ADP + Orthophosphate + 1-(5'-Phosphoribosyl)-5-amino-4-(N-succinocarboxamide)-imidazole (R04591, EC 6.3.2.6). Catalysed by phosphoribosylaminoimidazole-succinocarboxamide synthase: SD37_01620, SD37_28075.
(9) 1-(5'-Phosphoribosyl)-5-amino-4-(N-succinocarboxamide)-imidazole <=> 1-(5'-Phosphoribosyl)-5-amino-4-imidazolecarboxamide. 1-(5'-Phosphoribosyl)-5-amino-4-(N-succinocarboxamide)-imidazole <=> Fumarate + 1-(5'-Phosphoribosyl)-5-amino-4-imidazolecarboxamide (R04559, EC 4.3.2.2). Catalysed by adenylosuccinate lyase: SD37_01580.
(10) 1-(5'-Phosphoribosyl)-5-amino-4-imidazolecarboxamide <=> 1-(5'-Phosphoribosyl)-5-formamido-4-imidazolecarboxamide. 10-Formyltetrahydrofolate + 1-(5'-Phosphoribosyl)-5-amino-4-imidazolecarboxamide <=> Tetrahydrofolate + 1-(5'-Phosphoribosyl)-5-formamido-4-imidazolecarboxamide (R04560, EC 2.1.2.3). Catalysed by phosphoribosylaminoimidazolecarboxamide formyltransferase / IMP cyclohydrolase: SD37_37230.
(11) 1-(5'-Phosphoribosyl)-5-formamido-4-imidazolecarboxamide <=> IMP. IMP + H2O <=> 1-(5'-Phosphoribosyl)-5-formamido-4-imidazolecarboxamide (R01127, EC 3.5.4.10). Catalysed by phosphoribosylaminoimidazolecarboxamide formyltransferase / IMP cyclohydrolase: SD37_37230.

Glycolysis (Embden-Meyerhof pathway), glucose => pyruvate (module M00001, complete in this genome):
(1) alpha-D-Glucose <=> alpha-D-Glucose 6-phosphate. ATP + alpha-D-Glucose <=> ADP + alpha-D-Glucose 6-phosphate (R01786, EC 2.7.1.2). Catalysed by glucokinase: SD37_13135, SD37_32695. Alternatively: Polyphosphate + alpha-D-Glucose <=> Polyphosphate + alpha-D-Glucose 6-phosphate (R02189, EC 2.7.1.63). Catalysed by polyphosphate glucokinase: SD37_13990.
(2) alpha-D-Glucose 6-phosphate <=> D-Fructose 6-phosphate. Reaction R13199 (SD37_15010), as in step 9 of module M00004.
(3) D-Fructose 6-phosphate <=> D-Fructose 1,6-bisphosphate. ATP + D-Fructose 6-phosphate <=> ADP + D-Fructose 1,6-bisphosphate (R00756, EC 2.7.1.11). Catalysed by ATP-dependent phosphofructokinase / diphosphate-dependent phosphofructokinase: SD37_13175.
(4) D-Fructose 1,6-bisphosphate <=> Glycerone phosphate + D-Glyceraldehyde 3-phosphate (R01068, EC 4.1.2.13). Catalysed by fructose-bisphosphate aldolase, class II: SD37_01370, SD37_25540.
(5) Glycerone phosphate <=> D-Glyceraldehyde 3-phosphate. D-Glyceraldehyde 3-phosphate <=> Glycerone phosphate (R01015, EC 5.3.1.1). Catalysed by triosephosphate isomerase (TIM): SD37_14970.
(6) D-Glyceraldehyde 3-phosphate <=> 3-Phospho-D-glyceroyl phosphate. D-Glyceraldehyde 3-phosphate + Orthophosphate + NAD+ <=> 3-Phospho-D-glyceroyl phosphate + NADH + H+ (R01061, EC 1.2.1.12). Catalysed by glyceraldehyde 3-phosphate dehydrogenase (phosphorylating): SD37_14960.
(7) 3-Phospho-D-glyceroyl phosphate <=> 3-Phospho-D-glycerate. ATP + 3-Phospho-D-glycerate <=> ADP + 3-Phospho-D-glyceroyl phosphate (R01512, EC 2.7.2.3). Catalysed by phosphoglycerate kinase: pgk (SD37_14965).
(8) 3-Phospho-D-glycerate <=> 2-Phospho-D-glycerate. 2-Phospho-D-glycerate <=> 3-Phospho-D-glycerate (R01518, EC 5.4.2.11). Catalysed by 2,3-bisphosphoglycerate-dependent phosphoglycerate mutase: SD37_38925; 2,3-bisphosphoglycerate-dependent phosphoglycerate mutase: SD37_05935, SD37_25255.
(9) 2-Phospho-D-glycerate <=> Phosphoenolpyruvate. 2-Phospho-D-glycerate <=> Phosphoenolpyruvate + H2O (R00658, EC 4.2.1.11). Catalysed by enolase 1/2/3: SD37_05795.
(10) Phosphoenolpyruvate <=> Pyruvate. ATP + Pyruvate <=> ADP + Phosphoenolpyruvate (R00200, EC 2.7.1.40). Catalysed by pyruvate kinase: SD37_13215.

Histidine biosynthesis, PRPP => histidine (module M00026, complete in this genome):
(1) 5-Phospho-alpha-D-ribose 1-diphosphate <=> 1-(5-Phospho-D-ribosyl)-ATP. 1-(5-Phospho-D-ribosyl)-ATP + Diphosphate <=> ATP + 5-Phospho-alpha-D-ribose 1-diphosphate (R01071, EC 2.4.2.17). Catalysed by ATP phosphoribosyltransferase: SD37_19530.
(2) 1-(5-Phospho-D-ribosyl)-ATP <=> Phosphoribosyl-AMP. 1-(5-Phospho-D-ribosyl)-ATP + H2O <=> Phosphoribosyl-AMP + Diphosphate (R04035, EC 3.6.1.31). Catalysed by phosphoribosyl-ATP pyrophosphohydrolase: SD37_19525.
(3) Phosphoribosyl-AMP <=> 5-(5-Phospho-D-ribosylaminoformimino)-1-(5-phosphoribosyl)-imidazole-4-carboxamide. Phosphoribosyl-AMP + H2O <=> 5-(5-Phospho-D-ribosylaminoformimino)-1-(5-phosphoribosyl)-imidazole-4-carboxamide (R04037, EC 3.5.4.19). Catalysed by phosphoribosyl-AMP cyclohydrolase: SD37_27555.
(4) 5-(5-Phospho-D-ribosylaminoformimino)-1-(5-phosphoribosyl)-imidazole-4-carboxamide <=> N-(5'-Phospho-D-1'-ribulosylformimino)-5-amino-1-(5''-phospho-D-ribosyl)-4-imidazolecarboxamide (R04640, EC 5.3.1.16). Catalysed by phosphoribosyl isomerase A: SD37_27620.
(5) N-(5'-Phospho-D-1'-ribulosylformimino)-5-amino-1-(5''-phospho-D-ribosyl)-4-imidazolecarboxamide <=> D-erythro-1-(Imidazol-4-yl)glycerol 3-phosphate. N-(5'-Phospho-D-1'-ribulosylformimino)-5-amino-1-(5''-phospho-D-ribosyl)-4-imidazolecarboxamide + L-Glutamine <=> D-erythro-1-(Imidazol-4-yl)glycerol 3-phosphate + 1-(5'-Phosphoribosyl)-5-amino-4-imidazolecarboxamide + L-Glutamate (R04558, EC 4.3.2.10). Catalysed by imidazole glycerol-phosphate synthase subunit HisF: SD37_27565; imidazole glycerol-phosphate synthase subunit HisH: SD37_27625.
(6) D-erythro-1-(Imidazol-4-yl)glycerol 3-phosphate <=> 3-(Imidazol-4-yl)-2-oxopropyl phosphate. D-erythro-1-(Imidazol-4-yl)glycerol 3-phosphate <=> 3-(Imidazol-4-yl)-2-oxopropyl phosphate + H2O (R03457, EC 4.2.1.19). Catalysed by imidazoleglycerol-phosphate dehydratase: SD37_27695.
(7) 3-(Imidazol-4-yl)-2-oxopropyl phosphate <=> L-Histidinol phosphate. L-Histidinol phosphate + 2-Oxoglutarate <=> 3-(Imidazol-4-yl)-2-oxopropyl phosphate + L-Glutamate (R03243, EC 2.6.1.9). Catalysed by histidinol-phosphate aminotransferase: SD37_27700, SD37_32745, SD37_40355.
(8) L-Histidinol phosphate <=> L-Histidinol. L-Histidinol phosphate + H2O <=> L-Histidinol + Orthophosphate (R03013, EC 3.1.3.15). Catalysed by histidinol-phosphatase: SD37_36415.
(9) L-Histidinol <=> L-Histidinal. L-Histidinol + NAD+ <=> L-Histidinal + NADH + H+ (R03012, EC 1.1.1.23). Catalysed by histidinol dehydrogenase: SD37_27705.
(10) L-Histidinal <=> L-Histidine. L-Histidinal + H2O + NAD+ <=> L-Histidine + NADH + H+ (R01163, EC 1.1.1.23). Catalysed by histidinol dehydrogenase: SD37_27705.

Lysine biosynthesis, succinyl-DAP pathway, aspartate => lysine (module M00016, complete in this genome):
(1) L-Aspartate <=> 4-Phospho-L-aspartate. ATP + L-Aspartate <=> ADP + 4-Phospho-L-aspartate (R00480, EC 2.7.2.4). Catalysed by aspartate kinase: SD37_02315, SD37_16925.
